inosine-5'-phosphate biosynthesis I in an organism or community that the file does not name
Subsystem of output (mishakula-group/BioEMMA_article), a genome-scale metabolic model of an organism or community that the file does not name. It holds 9 reactions and 5 genes.

reaction | equation | compartment | EC | gene rule | PMID
rxn00800_c0: N6-(1,2-dicarboxyethyl)AMP AMP-lyase (fumarate-forming) | Adenylosuccinate ⇌ AMP + Fumarate | cytosol | 4.3.2.2 | GJPNBCKF_01407 | -
rxn03136_c0: 1-(5'-Phosphoribosyl)-5-amino-4-(N-succinocarboxamide)-imidazole AMP-lyase | SAICAR ⇌ H+ + Fumarate + AICAR | cytosol | 4.3.2.2 | GJPNBCKF_01407 | -
rxn03137_c0: 10-Formyltetrahydrofolate:5'-phosphoribosyl-5-amino-4-imidazolecarboxamide formyltransferase | 10-Formyltetrahydrofolate + AICAR ⇌ Tetrahydrofolate + FAICAR | cytosol | 2.1.2.3 | GJPNBCKF_04112 | -
rxn00832_c0: IMP 1,2-hydrolase (decyclizing) | H2O + IMP ⇌ FAICAR | cytosol | 3.5.4.10 | GJPNBCKF_04112 | -
rxn05114_c0: 5-amino-1-(5-phospho-D-ribosyl)imidazole:carbon-dioxide ligase (ADP-forming) | ATP + H2CO3 + AIR → Phosphate + H+ + ADP + 5-phosphoribosyl-5-carboxyaminoimidazole | cytosol | 6.3.4.18 | GJPNBCKF_03836 | -
rxn05115_c0: 5-carboxyamino-1-(5-phospho-D-ribosyl)imidazole carboxymutase | 5-phosphoribosyl-5-carboxyaminoimidazole ⇌ 5'-Phosphoribosyl-4-carboxy-5-aminoimidazole | cytosol | 5.4.99.18 | GJPNBCKF_03837 | -
rxn03147_c0: 1-(5-Phosphoribosyl)-5-amino-4-carboxyimidazole:L-aspartate ligase (ADP-forming) | ATP + L-Aspartate + 5'-Phosphoribosyl-4-carboxy-5-aminoimidazole → Phosphate + H+ + ADP + SAICAR | cytosol | 6.3.2.6 | GJPNBCKF_01193 | -
rxn05229_c0: NCAIR synthetase and NCAIR mutase | ATP + H2CO3 + AIR → Phosphate + H+ + ADP + 5'-Phosphoribosyl-4-carboxy-5-aminoimidazole | cytosol | 6.3.4.18 | GJPNBCKF_03836 | -
rxn10053_c0: phosphoribosylaminoimidazole carboxylase (ATP-dependent) | H2O + CO2 + ATP + AIR → Phosphate + 2 H+ + ADP + 5'-Phosphoribosyl-4-carboxy-5-aminoimidazole | cytosol | 6.3.4.18 | GJPNBCKF_03836 | -